palmitate biosynthesis II (type II fatty acid synthase) in an organism or community that the file does not name
Subsystem of GCA_025147325.1 (dienerlab/2026_strain_course), a genome-scale metabolic model of an organism or community that the file does not name. It holds 114 reactions and 8 genes.

reaction | equation | compartment | EC | gene rule | PMID
Butanoate:CoA ligase (AMP-forming) | ATP + CoA + Butyrate -> H+ + AMP + PPi + Butyryl-CoA | cytosol | 6.2.1.2, 6.2.1.3 | CP102262_1_558 or CP102262_1_865 | -
Palmitate:CoA ligase (AMP-forming) | ATP + CoA + Palmitate -> H+ + AMP + PPi + Palmitoyl-CoA | cytosol | 6.2.1.2, 6.2.1.3 | CP102262_1_558 or CP102262_1_865 | -
FACOAL140(ISO) | ATP + CoA + fa1 -> AMP + PPi + fa1coa | cytosol | 6.2.1.2, 6.2.1.3 | CP102262_1_558 or CP102262_1_865 | -
FACOAL150(anteiso) | ATP + CoA + fa4 -> AMP + PPi + fa4coa | cytosol | 6.2.1.2, 6.2.1.3 | CP102262_1_558 or CP102262_1_865 | -
FACOAL150(ISO) | ATP + CoA + fa3 -> AMP + PPi + fa3coa | cytosol | 6.2.1.2, 6.2.1.3 | CP102262_1_558 or CP102262_1_865 | -
FACOAL160(ISO) | ATP + CoA + fa6 -> AMP + PPi + fa6coa | cytosol | 6.2.1.2, 6.2.1.3 | CP102262_1_558 or CP102262_1_865 | -
FACOAL170(anteiso) | ATP + CoA + fa12 -> AMP + PPi + fa12coa | cytosol | 6.2.1.2, 6.2.1.3 | CP102262_1_558 or CP102262_1_865 | -
FACOAL170(ISO) | ATP + CoA + fa11 -> AMP + PPi + fa11coa | cytosol | 6.2.1.2, 6.2.1.3 | CP102262_1_558 or CP102262_1_865 | -
Dodecanoyl-[acyl-carrier protein]:malonyl-CoA C-acyltransferase(decarboxylating, oxoacyl- and enoyl-reducing) | H+ + NADH + (2E)-Dodecenoyl-[acp] -> NAD + Dodecanoyl-ACP | cytosol | 2.3.1.85, 2.3.1.86 | CP102262_1_558 or CP102262_1_865 | -
dodecanoyl-[acyl-carrier-protein]:malonyl-[acyl-carrier-protein] C-acyltransferase (decarboxylating) | H+ + Dodecanoyl-ACP + Malonyl-acyl-carrierprotein- -> CO2 + 3-oxotetradecanoyl-acp + ACP | cytosol | 2.3.1.85, 2.3.1.86 | CP102262_1_1100 or CP102262_1_558 or CP102262_1_775 or CP102262_1_865 | -
(3R)-3-Hydroxytetradecanoyl-[acyl-carrier-protein]:NADP+ oxidoreductase | NADP + HMA <-> H+ + NADPH + 3-oxotetradecanoyl-acp | cytosol | 2.3.1.85, 2.3.1.86 | CP102262_1_289 or CP102262_1_558 or CP102262_1_865 | -
Dodecanoyl-[acyl-carrier-protein] hydrolase | H2O + Dodecanoyl-ACP -> H+ + ACP + ddca | cytosol | 3.1.2.21 | CP102262_1_164 or CP102262_1_3021 | -
acyl-coenzyme A ligase | ATP + CoA + ddca -> H+ + AMP + PPi + Lauroyl-CoA | cytosol | 6.2.1.2, 6.2.1.3 | CP102262_1_558 or CP102262_1_865 | -
(3R)-3-Hydroxybutanoyl-[acyl-carrier-protein] hydro-lyase | (R)-3-Hydroxybutanoyl-[acyl-carrier protein] -> H2O + But-2-enoyl-[acyl-carrier protein] | cytosol | 4.2.1.59 | CP102262_1_1305 | -
Butyryl-[acyl-carrier protein]:malonyl-CoA C-acyltransferase(decarboxylating, oxoacyl- and enoyl-reducing) | H+ + NADH + But-2-enoyl-[acyl-carrier protein] -> NAD + Butyryl-ACP | cytosol | 2.3.1.85, 2.3.1.86 | CP102262_1_558 or CP102262_1_865 | -
butyryl-[acyl-carrier protein]:malonyl-[acyl-carrier-protein] C-acyltransferase (decarboxylating) | H+ + Butyryl-ACP + Malonyl-acyl-carrierprotein- -> CO2 + 3-Oxohexanoyl-[acp] + ACP | cytosol | 2.3.1.85, 2.3.1.86 | CP102262_1_1100 or CP102262_1_558 or CP102262_1_775 or CP102262_1_865 | -
(3R)-3-Hydroxyhexanoyl-[acyl-carrier-protein]:NADP+ oxidoreductase | NADP + D-3-Hydroxyhexanoyl-[acp] <-> H+ + NADPH + 3-Oxohexanoyl-[acp] | cytosol | 2.3.1.85, 2.3.1.86 | CP102262_1_289 or CP102262_1_558 or CP102262_1_865 | -
3-hydroxyacyl-[acyl-carrier-protein] dehydratase (n-C4:0) | (R)-3-Hydroxyacyl-[acyl-carrier protein] <-> H2O + But-2-enoyl-[acyl-carrier protein] | cytosol | 4.2.1.59 | CP102262_1_1305 | -
(3R)-3-Hydroxybutanoyl-[acyl-carrier-protein] hydro-lyase | D-3-Hydroxyhexanoyl-[acp] <-> H2O + (2E)-Hexenoyl-[acp] | cytosol | 2.3.1.85, 2.3.1.86 | CP102262_1_1305 or CP102262_1_558 or CP102262_1_865 | -
Hexanoyl-[acyl-carrier protein]:malonyl-CoA C-acyltransferase(decarboxylating, oxoacyl- and enoyl-reducing) | H+ + NADH + (2E)-Hexenoyl-[acp] -> NAD + Hexanoyl-ACP | cytosol | 2.3.1.85, 2.3.1.86 | CP102262_1_558 or CP102262_1_865 | -
hexanoyl-[acyl-carrier protein]:malonyl-[acyl-carrier-protein] C-acyltransferase (decarboxylating) | H+ + Hexanoyl-ACP + Malonyl-acyl-carrierprotein- -> CO2 + 3-oxooctanoyl-acp + ACP | cytosol | 2.3.1.85, 2.3.1.86 | CP102262_1_1100 or CP102262_1_558 or CP102262_1_775 or CP102262_1_865 | -
(3R)-3-Hydroxyoctanoyl-[acyl-carrier-protein]:NADP+ oxidoreductase | NADP + (R)-3-Hydroxyoctanoyl-[acyl-carrier protein] <-> H+ + NADPH + 3-oxooctanoyl-acp | cytosol | 2.3.1.85, 2.3.1.86 | CP102262_1_289 or CP102262_1_558 or CP102262_1_865 | -
(3R)-3-Hydroxypalmitoyl-[acyl-carrier-protein] hydro-lyase | R-3-hydroxypalmitoyl-acyl-carrierprotein- <-> H2O + (2E)-Hexadecenoyl-[acp] | cytosol | 2.3.1.85, 2.3.1.86 | CP102262_1_1305 or CP102262_1_558 or CP102262_1_865 | -
Hexadecanoyl-[acyl-carrier protein]:malonyl-CoA C-acyltransferase(decarboxylating, oxoacyl- and enoyl-reducing) | H+ + NADH + (2E)-Hexadecenoyl-[acp] -> NAD + hexadecanoyl-acp | cytosol | 2.3.1.85, 2.3.1.86 | CP102262_1_558 or CP102262_1_865 | -
trans hexadecenoyl-[acp] reductase | H+ + NADH + (2E)-Hexadecenoyl-[acp] -> NAD + Palmitoyl-ACP | cytosol | 1.3.1.9 | - | -
3-oxoacyl-[acyl-carrier-protein] synthase (n-C18:0) | H+ + Malonyl-acyl-carrierprotein- + Palmitoyl-ACP -> CO2 + ACP + 3-Oxooctadecanoyl-[acyl-carrier protein] | cytosol | 2.3.1.179, 2.3.1.41 | CP102262_1_775 | -
3-oxoacyl-[acyl-carrier-protein] reductase (n-C18:0) | H+ + NADPH + 3-Oxooctadecanoyl-[acyl-carrier protein] <-> NADP + R-3-Hydroxyoctadecanoyl-acyl-carrierprotein- | cytosol | 1.1.1.100 | CP102262_1_289 | -
3-hydroxyacyl-[acyl-carrier-protein] dehydratase (n-C18:0) | R-3-Hydroxyoctadecanoyl-acyl-carrierprotein- -> H2O + trans-octadec-2-enoyl-[acyl-carrier protein] | cytosol | 4.2.1.59 | CP102262_1_1305 | -
(3R)-3-Hydroxybutanoyl-[acyl-carrier-protein] hydro-lyase | (R)-3-Hydroxyoctanoyl-[acyl-carrier protein] -> H2O + (2E)-Octenoyl-[acp] | cytosol | 2.3.1.85, 2.3.1.86 | CP102262_1_1305 or CP102262_1_558 or CP102262_1_865 | -
Octanoyl-[acyl-carrier protein]:malonyl-CoA C-acyltransferase(decarboxylating, oxoacyl- and enoyl-reducing) | H+ + NADH + (2E)-Octenoyl-[acp] -> NAD + Octanoyl-ACP | cytosol | 2.3.1.85, 2.3.1.86 | CP102262_1_558 or CP102262_1_865 | -
Octanoyl-[acyl-carrier protein]:malonyl-[acyl-carrier-protein] C-acyltransferase (decarboxylating) | H+ + Octanoyl-ACP + Malonyl-acyl-carrierprotein- -> CO2 + 3-oxodecanoyl-acp + ACP | cytosol | 2.3.1.85, 2.3.1.86 | CP102262_1_1100 or CP102262_1_558 or CP102262_1_775 or CP102262_1_865 | -
(3R)-3-Hydroxydecanoyl-[acyl-carrier-protein]:NADP+ oxidoreductase | H+ + NADPH + 3-oxodecanoyl-acp -> NADP + (R)-3-Hydroxydecanoyl-[acyl-carrier protein] | cytosol | 2.3.1.85, 2.3.1.86 | CP102262_1_289 or CP102262_1_558 or CP102262_1_865 | -
(3R)-3-Hydroxybutanoyl-[acyl-carrier-protein] hydro-lyase | (R)-3-Hydroxydecanoyl-[acyl-carrier protein] <-> H2O + (2E)-Decenoyl-[acp] | cytosol | 2.3.1.85, 2.3.1.86 | CP102262_1_1305 or CP102262_1_558 or CP102262_1_865 | -
Decanoyl-[acyl-carrier protein]:malonyl-CoA C-acyltransferase(decarboxylating, oxoacyl- and enoyl-reducing) | H+ + NADH + (2E)-Decenoyl-[acp] -> NAD + Decanoyl-ACP | cytosol | 2.3.1.85, 2.3.1.86 | CP102262_1_558 or CP102262_1_865 | -
Decanoyl-[acyl-carrier protein]:malonyl-[acyl-carrier-protein] C-acyltransferase (decarboxylating) | H+ + Decanoyl-ACP + Malonyl-acyl-carrierprotein- -> CO2 + 3-oxododecanoyl-acp + ACP | cytosol | 2.3.1.85, 2.3.1.86 | CP102262_1_1100 or CP102262_1_558 or CP102262_1_775 or CP102262_1_865 | -
(3R)-3-Hydroxydodecanoyl-[acyl-carrier-protein]:NADP+ oxidoreductase | NADP + D-3-Hydroxydodecanoyl-[acp] <-> H+ + NADPH + 3-oxododecanoyl-acp | cytosol | 2.3.1.85, 2.3.1.86 | CP102262_1_289 or CP102262_1_558 or CP102262_1_865 | -
fatty-acyl-ACP hydrolase | H2O + Decanoyl-ACP -> H+ + ACP + Decanoate | cytosol | 3.1.2.14 | - | -
fatty-acid--CoA ligase (decanoate), peroxisomal | ATP + CoA + Decanoate -> H+ + AMP + PPi + Decanoyl-CoA | cytosol | 6.2.1.2, 6.2.1.3 | CP102262_1_558 or CP102262_1_865 | -
fatty-acyl-ACP hydrolase | H2O + Octanoyl-ACP -> H+ + ACP + octanoate | cytosol | 3.1.2.14 | - | -
octanoyl-CoA ligase | ATP + CoA + octanoate -> H+ + AMP + PPi + Octanoyl-CoA | cytosol | 6.2.1.2, 6.2.1.3 | CP102262_1_558 or CP102262_1_865 | -
(3R)-3-Hydroxypalmitoyl-[acyl-carrier-protein] hydro-lyase | HMA <-> H2O + (2E)-Tetradecenoyl-[acp] | cytosol | 2.3.1.85, 2.3.1.86 | CP102262_1_1305 or CP102262_1_558 or CP102262_1_865 | -
Tetradecanoyl-[acyl-carrier protein]:malonyl-CoA C-acyltransferase(decarboxylating, oxoacyl- and enoyl-reducing) | H+ + NADH + (2E)-Tetradecenoyl-[acp] -> NAD + Myristoyl-ACP | cytosol | 2.3.1.85, 2.3.1.86 | CP102262_1_558 or CP102262_1_865 | -
Tetradecanoyl-[acyl-carrier protein]:malonyl-[acyl-carrier-protein] C-acyltransferase (decarboxylating) | H+ + Myristoyl-ACP + Malonyl-acyl-carrierprotein- -> CO2 + 3-oxohexadecanoyl-acp + ACP | cytosol | 2.3.1.85, 2.3.1.86 | CP102262_1_1100 or CP102262_1_558 or CP102262_1_775 or CP102262_1_865 | -
(3R)-3-Hydroxypalmitoyl-[acyl-carrier-protein]:NADP+ oxidoreductase | NADP + R-3-hydroxypalmitoyl-acyl-carrierprotein- <-> H+ + NADPH + 3-oxohexadecanoyl-acp | cytosol | 2.3.1.85, 2.3.1.86 | CP102262_1_289 or CP102262_1_558 or CP102262_1_865 | -
fatty-acyl-ACP hydrolase | H2O + Myristoyl-ACP -> H+ + ACP + Myristic acid | cytosol | 3.1.2.14 | - | -
acyl-coenzyme A ligase | ATP + CoA + Myristic acid -> H+ + AMP + PPi + Myristoyl-CoA | cytosol | 6.2.1.2, 6.2.1.3 | CP102262_1_558 or CP102262_1_865 | -
(3R)-3-Hydroxybutanoyl-[acyl-carrier protein]:NADP+ oxidoreductase | NADP + (R)-3-Hydroxybutanoyl-[acyl-carrier protein] <-> H+ + NADPH + Acetoacetyl-ACP | cytosol | 2.3.1.85, 2.3.1.86 | CP102262_1_289 or CP102262_1_558 or CP102262_1_865 | -
Acyl-[acyl-carrier-protein]:malonyl-[acyl-carrier-protein] C-acyltransferase (decarboxylating) | H+ + Malonyl-acyl-carrierprotein- + Acetyl-ACP -> CO2 + Acetoacetyl-ACP + ACP | cytosol | 2.3.1.85, 2.3.1.86 | CP102262_1_1100 or CP102262_1_558 or CP102262_1_775 or CP102262_1_865 | -
4-methyl-3-oxo-hexanoyl-ACP:NADP+ oxidoreductase | H+ + NADPH + 4-methyl-3-oxo-hexanoyl-ACP <-> NADP + 4-methyl-3-hydroxy-hexanoyl-ACP | cytosol | 1.1.1.100 | CP102262_1_289 | -
6-methyl-3-oxo-octanoyl-ACP:NADP+ oxidoreductase | H+ + NADPH + 6-methyl-3-oxo-octanoyl-ACP <-> NADP + 6-methyl-3-hydroxy-octanoyl-ACP | cytosol | 1.1.1.100 | CP102262_1_289 | -
8-methyl-3-oxo-decanoyl-ACP:NADP+ oxidoreductase | H+ + NADPH + 8-methyl-3-oxo-decanoyl-ACP <-> NADP + 8-methyl-3-hydroxy-decanoyl-ACP | cytosol | 1.1.1.100 | CP102262_1_289 | -
10-methyl-3-oxo-dodecanoyl-ACP:NADP+ oxidoreductase | H+ + NADPH + 10-methyl-3-oxo-dodecanoyl-ACP <-> NADP + 10-methyl-3-hydroxy-dodecanoyl-ACP | cytosol | 1.1.1.100 | CP102262_1_289 | -
12-methyl-3-oxo-tetra-decanoyl-ACP:NADP+ oxidoreductase | H+ + NADPH + 12-methyl-3-oxo-tetra-decanoyl-ACP <-> NADP + 12-methyl-3-hydroxy-tetra-decanoyl-ACP | cytosol | 1.1.1.100 | CP102262_1_289 | -
14-methyl-3-oxo-hexa-decanoyl-ACP:NADP+ oxidoreductase | H+ + NADPH + 14-methyl-3-oxo-hexa-decanoyl-ACP <-> NADP + 14-methyl-3-hydroxy-hexa-decanoyl-ACP | cytosol | 1.1.1.100 | CP102262_1_289 | -
5-methyl-3-oxo-hexanoyl-ACP:NADP+ oxidoreductase | H+ + NADPH + 5-methyl-3-oxo-hexanoyl-ACP <-> NADP + 5-methyl-3-hydroxy-hexanoyl-ACP | cytosol | 1.1.1.100 | CP102262_1_289 | -
7-methyl-3-oxo-octanoyl-ACP:NADP+ oxidoreductase | H+ + NADPH + 7-methyl-3-oxo-octanoyl-ACP <-> NADP + 7-methyl-3-hydroxy-octanoyl-ACP | cytosol | 1.1.1.100 | CP102262_1_289 | -
9-methyl-3-oxo-decanoyl-ACP:NADP+ oxidoreductase | H+ + NADPH + 9-methyl-3-oxo-decanoyl-ACP <-> NADP + 9-methyl-3-hydroxy-decanoyl-ACP | cytosol | 1.1.1.100 | CP102262_1_289 | -
11-methyl-3-oxo-dodecanoyl-ACP:NADP+ oxidoreductase | H+ + NADPH + 11-methyl-3-oxo-dodecanoyl-ACP <-> NADP + 11-methyl-3-hydroxy-dodecanoyl-ACP | cytosol | 1.1.1.100 | CP102262_1_289 | -
13-methyl-3-oxo-tetra-decanoyl-ACP:NADP+ oxidoreductase | H+ + NADPH + 13-methyl-3-oxo-tetra-decanoyl-ACP <-> NADP + 13-methyl-3-hydroxy-tetra-decanoyl-ACP | cytosol | 1.1.1.100 | CP102262_1_289 | -
15-methyl-3-oxo-hexa-decanoyl-ACP:NADP+ oxidoreductase | H+ + NADPH + 15-methyl-3-oxo-hexa-decanoyl-ACP <-> NADP + 15-methyl-3-hydroxy-hexa-decanoyl-ACP | cytosol | 1.1.1.100 | CP102262_1_289 | -
4-methyl-3-oxo-pentanoyl-ACP:NADP+ oxidoreductase | H+ + NADPH + 4-methyl-3-oxo-pentanoyl-ACP <-> NADP + 4-methyl-3-hydroxy-pentanoyl-ACP | cytosol | 1.1.1.100 | CP102262_1_289 | -
6-methyl-3-oxo-heptanoyl-ACP:NADP+ oxidoreductase | H+ + NADPH + 6-methyl-3-oxo-heptanoyl-ACP <-> NADP + 6-methyl-3-hydroxy-heptanoyl-ACP | cytosol | 1.1.1.100 | CP102262_1_289 | -
8-methyl-3-oxo-nonanoyl-ACP:NADP+ oxidoreductase | H+ + NADPH + 8-methyl-3-oxo-nonanoyl-ACP <-> NADP + 8-methyl-3-hydroxy-nonanoyl-ACP | cytosol | 1.1.1.100 | CP102262_1_289 | -
10-methyl-3-oxo-undecanoyl-ACP:NADP+ oxidoreductase | H+ + NADPH + 10-methyl-3-oxo-undecanoyl-ACP <-> NADP + 10-methyl-3-hydroxy-undecanoyl-ACP | cytosol | 1.1.1.100 | CP102262_1_289 | -
12-methyl-3-oxo-tridecanoyl-ACP:NADP+ oxidoreductase | H+ + NADPH + 12-methyl-3-oxo-tridecanoyl-ACP <-> NADP + 12-methyl-3-hydroxy-tridecanoyl-ACP | cytosol | 1.1.1.100 | CP102262_1_289 | -
14-methyl-3-oxo-pentadecanoyl-ACP:NADP+ oxidoreductase | H+ + NADPH + 14-methyl-3-oxo-pentadecanoyl-ACP <-> NADP + 14-methyl-3-hydroxy-pentadecanoyl-ACP | cytosol | 1.1.1.100 | CP102262_1_289 | -
3-Hydroxyoctodecanoyl-ACP:NADP+ oxidoreductase | H+ + NADPH + 3-Oxooctodecanoyl-ACP <-> NADP + 3-Hydroxyoctodecanoyl-ACP | cytosol | 1.1.1.100 | CP102262_1_289 | -
acyl-[acyl-carrier-protein]:NAD+ oxidoreductase | H+ + NADH + trans-2,3-Dehydroacyl-[acyl-carrier protein] -> NAD + Acyl-[acyl-carrier protein] | cytosol | 1.3.1.9 | - | -
(3R)-3-Hydroxypalmitoyl-[acyl-carrier protein] hydro-lyase | R-3-hydroxypalmitoyl-acyl-carrierprotein- <-> H2O + 2-Hexadecenoyl-[acyl-carrier protein] | cytosol | 4.2.1.59 | CP102262_1_1305 | -
rxn07579 | H+ + NADH + (2E)-Octadecenoyl-[acp] -> NAD + Stearoyl-[acyl-carrier protein] | cytosol | 1.3.1.9 | - | -
RXN-9548 | H2O + Stearoyl-[acyl-carrier protein] -> H+ + ACP + ocdca | cytosol | 3.1.2.14 | - | -
acyl-coenzyme A ligase | ATP + CoA + ocdca -> H+ + AMP + PPi + strcoa | cytosol | 6.2.1.2, 6.2.1.3 | CP102262_1_558 or CP102262_1_865 | -
3-oxoacyl-[acyl-carrier-protein] synthase (n-C12:1) | H+ + Malonyl-acyl-carrierprotein- + cis-dec-3-enoyl-[acyl-carrier protein] -> CO2 + ACP + 3-oxo-cis-dodec-5-enoyl-[acyl-carrier protein] | cytosol | 2.3.1.179, 2.3.1.41 | CP102262_1_775 | -
3-oxoacyl-[acyl-carrier-protein] reductase (n-C12:1) | H+ + NADPH + 3-oxo-cis-dodec-5-enoyl-[acyl-carrier protein] <-> NADP + (R)-3-hydroxy-cis-dodec-5-enoyl-[acyl-carrier protein] | cytosol | 1.1.1.100 | CP102262_1_289 | -
3-hydroxyacyl-[acyl-carrier-protein] dehydratase (n-C12:1) | (R)-3-hydroxy-cis-dodec-5-enoyl-[acyl-carrier protein] -> H2O + trans-3-cis-5-dodecenoyl-[acyl-carrier protein] | cytosol | 4.2.1.59 | CP102262_1_1305 | -
enoyl-[acyl-carrier-protein] reductase (NADH) (n-C12:1) | H+ + NADH + trans-3-cis-5-dodecenoyl-[acyl-carrier protein] <-> NAD + cis-dodec-5-enoyl-[acyl-carrier protein] | cytosol | 1.3.1.9 | - | -
3-oxoacyl-[acyl-carrier-protein] synthase (n-C14:1) | H+ + Malonyl-acyl-carrierprotein- + cis-dodec-5-enoyl-[acyl-carrier protein] -> CO2 + ACP + 3-oxo-cis-myristol-7-eoyl-[acyl-carrier protein] | cytosol | 2.3.1.179, 2.3.1.41 | CP102262_1_775 | -
3-oxoacyl-[acyl-carrier-protein] reductase (n-C14:1) | H+ + NADPH + 3-oxo-cis-myristol-7-eoyl-[acyl-carrier protein] <-> NADP + (R)-3-hydroxy-cis-myristol-7-eoyl-[acyl-carrier protein] | cytosol | 1.1.1.100 | CP102262_1_289 | -
3-hydroxyacyl-[acyl-carrier-protein] dehydratase (n-C14:1) | (R)-3-hydroxy-cis-myristol-7-eoyl-[acyl-carrier protein] -> H2O + trans-3-cis-7-myristoleoyl-[acyl-carrier protein] | cytosol | 4.2.1.59 | CP102262_1_1305 | -
enoyl-[acyl-carrier-protein] reductase (NADH) (n-C14:1) | H+ + NADH + trans-3-cis-7-myristoleoyl-[acyl-carrier protein] <-> NAD + Tetradecenoyl-ACP | cytosol | 1.3.1.9 | - | -
3-oxoacyl-[acyl-carrier-protein] synthase (n-C16:1) | H+ + Malonyl-acyl-carrierprotein- + Tetradecenoyl-ACP -> CO2 + ACP + 3-oxo-cis-palm-9-eoyl-[acyl-carrier protein] | cytosol | 2.3.1.179, 2.3.1.41 | CP102262_1_775 | -
3-oxoacyl-[acyl-carrier-protein] reductase (n-C16:1) | H+ + NADPH + 3-oxo-cis-palm-9-eoyl-[acyl-carrier protein] <-> NADP + (R)-3-hydroxy-cis-palm-9-eoyl-[acyl-carrier protein] | cytosol | 1.1.1.100 | CP102262_1_289 | -
3-hydroxyacyl-[acyl-carrier-protein] dehydratase (n-C16:1) | (R)-3-hydroxy-cis-palm-9-eoyl-[acyl-carrier protein] -> H2O + trans-3-cis-9-palmitoleoyl-[acyl-carrier protein] | cytosol | 4.2.1.59 | CP102262_1_1305 | -
enoyl-[acyl-carrier-protein] reductase (NADH) (n-C16:1) | H+ + NADH + trans-3-cis-9-palmitoleoyl-[acyl-carrier protein] <-> NAD + Hexadecenoyl-ACP | cytosol | 1.3.1.9 | - | -
3-oxoacyl-[acyl-carrier-protein] synthase (n-C18:1) | H+ + Malonyl-acyl-carrierprotein- + Hexadecenoyl-ACP -> CO2 + ACP + 3-oxo-cis-vacc-11-enoyl-[acyl-carrier protein] | cytosol | 2.3.1.179, 2.3.1.41 | CP102262_1_775 | -
3-oxoacyl-[acyl-carrier-protein] reductase (n-C18:1) | H+ + NADPH + 3-oxo-cis-vacc-11-enoyl-[acyl-carrier protein] <-> NADP + (R)-3-hydroxy-cis-vacc-11-enoyl-[acyl-carrier protein] | cytosol | 1.1.1.100 | CP102262_1_289 | -
3-hydroxyacyl-[acyl-carrier-protein] dehydratase (n-C18:1) | (R)-3-hydroxy-cis-vacc-11-enoyl-[acyl-carrier protein] -> H2O + trans-3-cis-11-vacceoyl-[acyl-carrier protein] | cytosol | 4.2.1.59 | CP102262_1_1305 | -
enoyl-[acyl-carrier-protein] reductase (NADH) (n-C18:1) | H+ + NADH + trans-3-cis-11-vacceoyl-[acyl-carrier protein] <-> NAD + Octadecenoyl-ACP | cytosol | 1.3.1.9 | - | -
fatty-acid-CoA ligase (decanoate transport via vectoral Co-A coupling) | ATP [cytosol] + CoA [cytosol] + H+ [extracellular space] + Decanoate [extracellular space] -> 2 H+ [cytosol] + AMP [cytosol] + PPi [cytosol] + Decanoyl-CoA [cytosol] | several | 6.2.1.2, 6.2.1.3 | CP102262_1_558 or CP102262_1_865 | -
fatty-acid-CoA ligase (dodecanoate transport via vectoral Co-A coupling) | ATP [cytosol] + CoA [cytosol] + H+ [extracellular space] + ddca [extracellular space] -> 2 H+ [cytosol] + AMP [cytosol] + PPi [cytosol] + Lauroyl-CoA [cytosol] | several | 6.2.1.2, 6.2.1.3 | CP102262_1_558 or CP102262_1_865 | -
fatty-acid-CoA ligase (tetradecanoate transport via vectoral Co-A coupling) | ATP [cytosol] + CoA [cytosol] + H+ [extracellular space] + Myristic acid [extracellular space] -> 2 H+ [cytosol] + AMP [cytosol] + PPi [cytosol] + Myristoyl-CoA [cytosol] | several | 6.2.1.2, 6.2.1.3 | CP102262_1_558 or CP102262_1_865 | -
fatty-acid-CoA ligase (tetradecenoate transport via vectoral Co-A coupling) | ATP [cytosol] + CoA [cytosol] + H+ [extracellular space] + tetradecenoate [extracellular space] -> H+ [cytosol] + AMP [cytosol] + PPi [cytosol] + Tetradecenoyl-CoA [cytosol] | several | 6.2.1.2, 6.2.1.3 | CP102262_1_558 or CP102262_1_865 | -
fatty-acid-CoA ligase (hexadecanoate transport via vectoral Co-A coupling) | ATP [cytosol] + CoA [cytosol] + H+ [extracellular space] + Palmitate [extracellular space] -> 2 H+ [cytosol] + AMP [cytosol] + PPi [cytosol] + Palmitoyl-CoA [cytosol] | several | 6.2.1.2, 6.2.1.3 | CP102262_1_558 or CP102262_1_865 | -
fatty-acid-CoA ligase (hexadecenoate transport via vectoral Co-A coupling) | ATP [cytosol] + CoA [cytosol] + H+ [extracellular space] + hexadecenoate [extracellular space] -> H+ [cytosol] + AMP [cytosol] + PPi [cytosol] + Hexadecenoyl-CoA [cytosol] | several | 6.2.1.2, 6.2.1.3 | CP102262_1_558 or CP102262_1_865 | -
fatty-acid-CoA ligase (octadecanoate transport via vectoral Co-A coupling) | ATP [cytosol] + CoA [cytosol] + H+ [extracellular space] + ocdca [extracellular space] -> 2 H+ [cytosol] + AMP [cytosol] + PPi [cytosol] + strcoa [cytosol] | several | 6.2.1.2, 6.2.1.3 | CP102262_1_558 or CP102262_1_865 | -
fatty-acid-CoA ligase (octadecenoate transport via vectoral Co-A coupling) | ATP [cytosol] + CoA [cytosol] + H+ [extracellular space] + octadecenoate [extracellular space] -> H+ [cytosol] + AMP [cytosol] + PPi [cytosol] + Octadecenoyl-CoA [cytosol] | several | 6.2.1.2, 6.2.1.3 | CP102262_1_558 or CP102262_1_865 | -
fatty-acid-CoA ligase (hexanoate transport via vectoral Co-A coupling) | ATP [cytosol] + CoA [cytosol] + H+ [extracellular space] + Hexanoate [extracellular space] -> 2 H+ [cytosol] + AMP [cytosol] + PPi [cytosol] + Hexanoyl-CoA [cytosol] | several | 6.2.1.2, 6.2.1.3 | CP102262_1_558 or CP102262_1_865 | -
fatty-acid-CoA ligase (octanoate transport via vectoral Co-A coupling) | ATP [cytosol] + CoA [cytosol] + H+ [extracellular space] + octanoate [extracellular space] -> 2 H+ [cytosol] + AMP [cytosol] + PPi [cytosol] + Octanoyl-CoA [cytosol] | several | 6.2.1.2, 6.2.1.3 | CP102262_1_558 or CP102262_1_865 | -
fatty-acid--CoA ligase (octadecynoate) | ATP + CoA + octadecynoate -> AMP + PPi + Octadecynoyl-CoA | cytosol | 6.2.1.2, 6.2.1.3 | CP102262_1_558 or CP102262_1_865 | -
fatty-acyl-ACP hydrolase | H2O + Octadecanoyl-ACP -> H+ + ACP + ocdca | cytosol | 3.1.2.14 | - | -
fatty-acid--CoA ligase (Iso-C16:1) | ATP + CoA + Fatty acid (Iso-C16:1) <-> H+ + AMP + PPi + Iso-C16:1 CoA | cytosol | 6.2.1.2, 6.2.1.3 | CP102262_1_558 or CP102262_1_865 | -
fatty-acid--CoA ligase (anteiso-C17:1) | ATP + CoA + Fatty acid (Anteiso-C17:1) <-> H+ + AMP + PPi + Anteiso-C17:1 CoA | cytosol | 6.2.1.2, 6.2.1.3 | CP102262_1_558 or CP102262_1_865 | -
fatty-acid--CoA ligase (Iso-C17:1) | ATP + CoA + Fatty acid (Iso-C17:1) <-> H+ + AMP + PPi + Iso-C17:1 CoA | cytosol | 6.2.1.2, 6.2.1.3 | CP102262_1_558 or CP102262_1_865 | -
fatty-acid--CoA ligase (Iso-C14:0) | ATP + CoA + fa1 -> AMP + PPi + Iso-C14:0 CoA | cytosol | 6.2.1.2, 6.2.1.3 | CP102262_1_558 or CP102262_1_865 | -
fatty-acid--CoA ligase (anteiso-C15:0) | ATP + CoA + fa4 -> AMP + PPi + Anteiso-C15:0 CoA | cytosol | 6.2.1.2, 6.2.1.3 | CP102262_1_558 or CP102262_1_865 | -
fatty-acid--CoA ligase (Iso-C15:0) | ATP + CoA + fa3 -> AMP + PPi + Iso-C15:0 CoA | cytosol | 6.2.1.2, 6.2.1.3 | CP102262_1_558 or CP102262_1_865 | -
fatty-acid--CoA ligase (Iso-C16:0) | ATP + CoA + fa6 -> AMP + PPi + Iso-C16:0 CoA | cytosol | 6.2.1.2, 6.2.1.3 | CP102262_1_558 or CP102262_1_865 | -
fatty-acid--CoA ligase (Iso-C17:0) | ATP + CoA + fa11 -> AMP + PPi + Iso-C17:0 CoA | cytosol | 6.2.1.2, 6.2.1.3 | CP102262_1_558 or CP102262_1_865 | -
acyl coa transferase (c18:1(c9)) | ATP + CoA + Oleate -> H+ + AMP + PPi + cis-octadec-9-enoyl-coa | cytosol | 6.2.1.2, 6.2.1.3 | CP102262_1_558 or CP102262_1_865 | -
b-ketoacyl synthetase (Iso-C14:0) | 12 H+ + 8 NADPH + 4 Malonyl-acyl-carrierprotein- + Iso-C6:0 ACP -> 4 CO2 + 4 H2O + 8 NADP + 4 ACP + Iso-C14:0 ACP | cytosol | 2.3.1.179, 2.3.1.41 | CP102262_1_775 | -
b-ketoacyl synthetase (Iso-C15:0) | 12 H+ + 8 NADPH + 4 Malonyl-acyl-carrierprotein- + Iso-C7:0 ACP -> 4 CO2 + 4 H2O + 8 NADP + 4 ACP + iso-C15:0 ACP | cytosol | 2.3.1.179, 2.3.1.41 | CP102262_1_775 | -
b-ketoacyl synthetase (C15:0) | 15 H+ + 10 NADPH + 5 Malonyl-acyl-carrierprotein- + Fatty Acid (n-C5:0 ACP) -> 5 CO2 + 5 H2O + 10 NADP + 5 ACP + pentadecanoyl-ACP (n-C15:0ACP) | cytosol | 2.3.1.179, 2.3.1.41 | CP102262_1_775 | -
b-ketoacyl synthetase (Iso-C16:0) | 15 H+ + 10 NADPH + 5 Malonyl-acyl-carrierprotein- + Iso-C6:0 ACP -> 5 CO2 + 5 H2O + 10 NADP + 5 ACP + Iso-C16:0 ACP | cytosol | 2.3.1.179, 2.3.1.41 | CP102262_1_775 | -
b-ketoacyl synthetase (C17:0) | 18 H+ + 12 NADPH + 6 Malonyl-acyl-carrierprotein- + Fatty Acid (n-C5:0 ACP) -> 6 CO2 + 6 H2O + 12 NADP + 6 ACP + heptadecanoyl-ACP (n-C17:0ACP) | cytosol | 2.3.1.179, 2.3.1.41 | CP102262_1_775 | -

Genes: CP102262_1_558, CP102262_1_865, CP102262_1_1305, CP102262_1_289, CP102262_1_1100, CP102262_1_775, CP102262_1_164, CP102262_1_3021